# Selenocompound metabolism - Leclercia sp. W6
KEGG pathway ley00450
Organism: Leclercia sp. W6 (Prokaryotes > Bacteria > Enterobacteria > Leclercia)
Projected from a reference pathway through KEGG orthologs, so not all of it need apply to this organism.
Class: Metabolism > Metabolism of other amino acids

Reactions
  L-Selenocysteine => L-Alanine + Hydrogen selenide. L-Selenocysteine + Reduced acceptor <=> Hydrogen selenide + L-Alanine + Acceptor (R03599, EC 4.4.1.16). Catalysed by cysteine desulfurase / selenocysteine lyase: DVA43_08015.
  Hydrogen selenide => Selenophosphoric acid. ATP + Hydrogen selenide + H2O <=> AMP + Selenophosphoric acid + Orthophosphate (R03595, EC 2.7.9.3). Catalysed by selenide, water dikinase: DVA43_08430.
  L-Seryl-tRNA(Sec) + Selenophosphoric acid => L-Selenocysteinyl-tRNA(Sec). L-Seryl-tRNA(Sec) + Selenophosphoric acid <=> L-Selenocysteinyl-tRNA(Sec) + Orthophosphate (R08219, EC 2.9.1.1). Catalysed by L-seryl-tRNA(Ser) seleniumtransferase: DVA43_15370, DVA43_16895.
  Selenate => Adenylyl selenate. ATP + Selenate <=> Diphosphate + Adenylyl selenate (R04929, EC 2.7.7.4). Catalysed by sulfate adenylyltransferase subunit 1: DVA43_23285; sulfate adenylyltransferase subunit 2: DVA43_23280.
  L-Selenocysteine => L-Selenocystathionine. O-Phosphorylhomoserine + L-Selenocysteine <=> L-Selenocystathionine + Orthophosphate (R04944, EC 2.5.1.48). Catalysed by cystathionine gamma-synthase: DVA43_18565.
  L-Selenocystathionine => Selenohomocysteine. L-Selenocystathionine + H2O <=> Selenohomocysteine + Ammonia + Pyruvate (R04941, EC 4.4.1.13). Catalysed by cysteine-S-conjugate beta-lyase: DVA43_22150; cysteine-S-conjugate beta-lyase: DVA43_07625.
  Selenohomocysteine => L-Selenomethionine. Selenohomocysteine + 5-Methyltetrahydropteroyltri-L-glutamate <=> L-Selenomethionine + Tetrahydropteroyltri-L-glutamate (R09365, EC 2.1.1.13, 2.1.1.14). Catalysed by 5-methyltetrahydrofolate--homocysteine methyltransferase: DVA43_16435; 5-methyltetrahydropteroyltriglutamate--homocysteine methyltransferase: DVA43_05585, DVA43_18990.
  L-Selenomethionine => Selenomethionyl-tRNA(Met). ATP + L-Selenomethionine + tRNA(Met) <=> AMP + Diphosphate + Selenomethionyl-tRNA(Met) (R04773, EC 6.1.1.10). Catalysed by methionyl-tRNA synthetase: DVA43_02360.
  L-Selenocysteine => L-Selenocystathionine. O-Succinyl-L-homoserine + L-Selenocysteine <=> L-Selenocystathionine + Succinate (R04946, EC 2.5.1.48). Catalysed by cystathionine gamma-synthase: DVA43_18565.
  Selenate => Selenite. Selenite + H2O + Ferricytochrome c <=> Selenate + Ferrocytochrome c (R07229, EC 1.97.1.9). Catalysed by Tat-targeted selenate reductase subunit YnfE: DVA43_07140.
  Selenite => Hydrogen selenide. Hydrogen selenide + 3 NADP+ + 3 H2O <=> Selenite + 3 NADPH + 5 H+ (R03596, EC 1.8.1.9). Catalysed by thioredoxin reductase (NADPH): DVA43_10190.
  Methylselenic acid => Methaneselenol. 2 NADPH + 2 H+ + Methylselenic acid <=> 2 NADP+ + 2 H2O + Methaneselenol (R09372, EC 1.8.1.9). Catalysed by thioredoxin reductase (NADPH): DVA43_10190.
